One subsystem of Bacteroides_59 (cgj-tang/MAMBO_MCMC_run), a genome-scale metabolic model of an organism or community that the file does not name: 3 reactions and 5 genes.
The model file names no subsystems; reactions are grouped by the subsystem or pathway that their identifiers have in BiGG, VMH, KEGG or MetaCyc, so a group may be only a fragment of its pathway.

reaction | equation | compartment | EC | gene rule | PMID
D-Fructose-1,6-bisphosphate D-glyceraldehyde-3-phosphate-lyase | D-fructose-1,6-bisphosphate ⇌ Glycerone-phosphate + Glyceraldehyde3-phosphate | cytosol_0 | 4.1.2.13 | kb|g.1678.peg.2275 | -
ATP:D-fructose-6-phosphate 1-phosphotransferase | ATP + D-fructose-6-phosphate ⇌ ADP + D-fructose-1,6-bisphosphate | cytosol_0 | 2.7.1.11 | (kb|g.1678.peg.795) or (kb|g.1678.peg.1334) or (kb|g.1678.peg.1582) | -
D-Fructose-1,6-bisphosphate 1-phosphohydrolase | H2O + D-fructose-1,6-bisphosphate → Phosphate + H+ + D-fructose-6-phosphate | cytosol_0 | 3.1.3.11 | kb|g.1678.peg.420 | -

Subsystem: Methane metabolism